AGORA2 Helicobacter pylori ELS37: Galactose metabolism
Organism: Helicobacter pylori ELS37
4 reactions and 8 genes.
Reactions are grouped by the subsystem they have in other AGORA2 strains.

- 2-Dehydro-3-deoxy-D-galactonate 6-phosphate <=> Glyceraldehyde 3-phosphate + Pyruvate in the cytoplasm. 2-dehydro-3-deoxy-6-phosphogalactonate aldolase (EC 4.1.2.21), encoded by HPELS_RS02430 or HPELS_RS07500 or WP_000644978.1. MetaNetX MNXR55208.
- D-Glucose 1-phosphate + H+ + UTP <=> Diphosphate + UDPglucose in the cytoplasm. UTP-Glucose-1-Phosphate Uridylyltransferase (EC 2.7.7.9), encoded by HPELS_RS03235 or WP_000591511.1. MetaNetX MNXR69105.
- UDPglucose <=> UDP-D-galactose(2-) in the cytoplasm. UDPglucose 4-Epimerase (EC 5.1.3.2), encoded by WP_001186096.1 or HPELS_RS01210. KEGG R00291; MetaNetX MNXR105057.
- 1,4-Lactone + H2O <=> 4-Hydroxyacid + H+ in the cytoplasm. 1,4-Lactone hydroxyacylhydrolase, encoded by WP_000173990.1.